Transport, Inner Membrane in Escherichia coli (genome 562.63090) (part 2 of 2)
Subsystem of BiGGr 562_63090, a genome-scale metabolic model of Escherichia coli (genome 562.63090). It holds 301 reactions and 252 genes.
The model file names no subsystems; reactions are grouped by the subsystem or pathway that their identifiers have in BiGG, VMH, KEGG or MetaCyc, so a group may be only a fragment of its pathway.

160. ethanesulfonate transport via ABC system (periplasm) (ETHSO3abcpp)
   ATP(4-) [cytosol] + ethanesulfonate [periplasm] + H2O [cytosol] -> ADP(3-) [cytosol] + ethanesulfonate [cytosol] + hydron [cytosol] + phosphate [cytosol]
   Genes: GHDALGHK_01585 and GHDALGHK_01586 and GHDALGHK_01583

161. sulfoacetate transport via ABC system (periplasm) (SULFACabcpp)
   ATP(4-) [cytosol] + H2O [cytosol] + sulfonatoacetate [periplasm] -> ADP(3-) [cytosol] + hydron [cytosol] + phosphate [cytosol] + sulfonatoacetate [cytosol]
   Genes: GHDALGHK_01585 and GHDALGHK_01586 and GHDALGHK_01583

162. protoheme transport via ABC system (periplasm) (PHEMEabcpp), EC 3.6.3.41
   ATP(4-) [cytosol] + H2O [cytosol] + ferroheme b(2-) [cytosol] -> ADP(3-) [cytosol] + hydron [cytosol] + ferroheme b(2-) [periplasm] + phosphate [cytosol]
   Genes: GHDALGHK_00370 and GHDALGHK_00369 and GHDALGHK_00371 and GHDALGHK_00368 and GHDALGHK_00367

163. L-methionine S-oxide transport via ABC system (periplasm) (METSOX1abcpp)
   ATP(4-) [cytosol] + H2O [cytosol] + L-methionine (S)-S-oxide [periplasm] -> ADP(3-) [cytosol] + hydron [cytosol] + L-methionine (S)-S-oxide [cytosol] + phosphate [cytosol]

164. isethionate transport via ABC system (periplasm) (ISETACabcpp)
   ATP(4-) [cytosol] + H2O [cytosol] + isethionate [periplasm] -> ADP(3-) [cytosol] + hydron [cytosol] + isethionate [cytosol] + phosphate [cytosol]
   Genes: (GHDALGHK_02187 and GHDALGHK_02186 and GHDALGHK_02185) or (GHDALGHK_01586 and GHDALGHK_01585 and GHDALGHK_01583)

165. Na+/myo-inositol symporter (periplasm) (INOSTt4pp)
   myo-inositol [periplasm] + sodium(1+) [periplasm] -> myo-inositol [cytosol] + sodium(1+) [cytosol]
   Genes: GHDALGHK_03341

166. L-methionine R-oxide transport via ABC system (periplasm) (METSOX2abcpp)
   ATP(4-) [cytosol] + H2O [cytosol] + L-methionine (R)-S-oxide [periplasm] -> ADP(3-) [cytosol] + hydron [cytosol] + L-methionine (R)-S-oxide [cytosol] + phosphate [cytosol]

167. methanesulfonate transport via ABC system (periplasm) (MSO3abcpp)
   ATP(4-) [cytosol] + H2O [cytosol] + methanesulfonate [periplasm] -> ADP(3-) [cytosol] + hydron [cytosol] + methanesulfonate [cytosol] + phosphate [cytosol]
   Genes: GHDALGHK_01586 and GHDALGHK_01583 and GHDALGHK_01585

168. maltose transport via ABC system (periplasm) (MALTabcpp), EC 3.6.3.19
   ATP(4-) [cytosol] + H2O [cytosol] + maltose [periplasm] -> ADP(3-) [cytosol] + hydron [cytosol] + maltose [cytosol] + phosphate [cytosol]
   Genes: GHDALGHK_02944 and GHDALGHK_02942 and GHDALGHK_02945 and GHDALGHK_02943

169. Mannose-6-phosphate transport via phosphate antiport (periplasm) (MAN6Pt6_2pp)
   alpha-D-mannose 6-phosphate(2-) [periplasm] + 2 phosphate [cytosol] -> alpha-D-mannose 6-phosphate(2-) [cytosol] + 2 phosphate [periplasm]
   Genes: GHDALGHK_03353

170. Cobinamide transport via ABC system (uptake, periplasm) (CBIuabcpp), EC 3.6.3.33
   ATP(4-) [cytosol] + cobinamide [periplasm] + H2O [cytosol] -> ADP(3-) [cytosol] + cobinamide [cytosol] + hydron [cytosol] + phosphate [cytosol]
   Genes: GHDALGHK_00913 and GHDALGHK_02418 and GHDALGHK_00915

171. mannitol transport via PEP:Pyr PTS (periplasm) (MNLptspp)
   D-mannitol [periplasm] + phosphonatoenolpyruvate [cytosol] -> D-mannitol 1-phosphate(2-) [cytosol] + pyruvate [cytosol]
   Genes: (GHDALGHK_00155 and GHDALGHK_03471 and GHDALGHK_00154) or (GHDALGHK_00155 and GHDALGHK_04177 and GHDALGHK_04178 and GHDALGHK_00154) or (GHDALGHK_00155 and GHDALGHK_04397 and GHDALGHK_04399 and GHDALGHK_04398 and GHDALGHK_00154)

172. NMN permease (periplasm) (NMNPtpp)
   NMN(-) [periplasm] -> NMN(-) [cytosol]
   Genes: GHDALGHK_01849

173. Pantothenate sodium symporter (periplasm) (PNTOt4pp)
   sodium(1+) [periplasm] + (R)-pantothenate [periplasm] -> sodium(1+) [cytosol] + (R)-pantothenate [cytosol]
   Genes: GHDALGHK_03834

174. L-proline transport via ABC system (periplasm) (PROabcpp)
   ATP(4-) [cytosol] + H2O [cytosol] + L-proline [periplasm] -> ADP(3-) [cytosol] + hydron [cytosol] + phosphate [cytosol] + L-proline [cytosol]
   Genes: GHDALGHK_04426 and GHDALGHK_04425 and GHDALGHK_04424

175. Na+/Proline-L symporter (periplasm) (PROt4pp)
   sodium(1+) [periplasm] + L-proline [periplasm] -> sodium(1+) [cytosol] + L-proline [cytosol]
   Genes: GHDALGHK_01451

176. putrescine transport via ABC system (periplasm) (PTRCabcpp), EC 3.6.3.31
   ATP(4-) [cytosol] + H2O [cytosol] + 1,4-butanediammonium [periplasm] -> ADP(3-) [cytosol] + hydron [cytosol] + phosphate [cytosol] + 1,4-butanediammonium [cytosol]
   Genes: (GHDALGHK_01703 and GHDALGHK_01702 and GHDALGHK_01700 and GHDALGHK_01701) or (GHDALGHK_01118 and GHDALGHK_01116 and GHDALGHK_01117 and GHDALGHK_01114) or (GHDALGHK_01351 and GHDALGHK_01350 and GHDALGHK_01352 and GHDALGHK_01353)

177. Adenosylcobalamin transport via ABC system (periplasm) (ADOCBLabcpp)
   cobamamide [periplasm] + ATP(4-) [cytosol] + H2O [cytosol] -> cobamamide [cytosol] + ADP(3-) [cytosol] + hydron [cytosol] + phosphate [cytosol]
   Genes: GHDALGHK_00915 and GHDALGHK_02418 and GHDALGHK_00913

178. L-carnitine transport via ABC system (periplasm) (CRNabcpp)
   ATP(4-) [cytosol] + (R)-carnitine [periplasm] + H2O [cytosol] -> ADP(3-) [cytosol] + (R)-carnitine [cytosol] + hydron [cytosol] + phosphate [cytosol]
   Genes: GHDALGHK_04424 and GHDALGHK_04426 and GHDALGHK_04425

179. crotonobetaine transport via ABC system (periplasm) (CTBTabcpp)
   ATP(4-) [cytosol] + (E)-4-(trimethylammonio)but-2-enoate [periplasm] + H2O [cytosol] -> ADP(3-) [cytosol] + (E)-4-(trimethylammonio)but-2-enoate [cytosol] + hydron [cytosol] + phosphate [cytosol]
   Genes: GHDALGHK_04425 and GHDALGHK_04426 and GHDALGHK_04424

180. D-ribose transport via ABC system (periplasm) (RIBabcpp), EC 3.6.3.17
   ATP(4-) [cytosol] + H2O [cytosol] + D-ribofuranose [periplasm] -> ADP(3-) [cytosol] + hydron [cytosol] + phosphate [cytosol] + D-ribofuranose [cytosol]
   Genes: (GHDALGHK_02723 and GHDALGHK_02726 and GHDALGHK_02725 and GHDALGHK_02722) or (GHDALGHK_03275 and GHDALGHK_03274 and GHDALGHK_03276 and GHDALGHK_03277) or (GHDALGHK_02872 and GHDALGHK_02874 and GHDALGHK_02873)

181. Glycerol-3-phosphate : phosphate antiporter (periplasm) (GLYC3Pt6pp)
   sn-glycerol 3-phosphate(2-) [periplasm] + phosphate [cytosol] -> sn-glycerol 3-phosphate(2-) [cytosol] + phosphate [periplasm]
   Genes: GHDALGHK_00327

182. glycolate transport via sodium symport (periplasm) (GLYCLTt4pp)
   glycolate [periplasm] + sodium(1+) [periplasm] -> glycolate [cytosol] + sodium(1+) [cytosol]
   Genes: GHDALGHK_02900

183. glycerol transport via channel (periplasm) (GLYCtpp)
   glycerol [cytosol] <-> glycerol [periplasm]
   Genes: GHDALGHK_03067

184. H2O transport via diffusion (periplasm) (H2Otpp)
   H2O [periplasm] <-> H2O [cytosol]
   Genes: GHDALGHK_01682

185. L-glutamine transport via ABC system (periplasm) (GLNabcpp), EC 3.6.3.21
   ATP(4-) [cytosol] + L-glutamine [periplasm] + H2O [cytosol] -> ADP(3-) [cytosol] + L-glutamine [cytosol] + hydron [cytosol] + phosphate [cytosol]
   Genes: GHDALGHK_01787 and GHDALGHK_01789 and GHDALGHK_01788

186. L-glutamate transport via ABC system (periplasm) (GLUabcpp), EC 3.6.3.21
   ATP(4-) [cytosol] + L-glutamate(1-) [periplasm] + H2O [cytosol] -> ADP(3-) [cytosol] + L-glutamate(1-) [cytosol] + hydron [cytosol] + phosphate [cytosol]
   Genes: GHDALGHK_01940 and GHDALGHK_01938 and GHDALGHK_01939 and GHDALGHK_01941

187. L-histidine transport via ABC system (periplasm) (HISabcpp), EC 3.6.3.21
   ATP(4-) [cytosol] + H2O [cytosol] + L-histidine zwitterion [periplasm] -> ADP(3-) [cytosol] + hydron [cytosol] + L-histidine zwitterion [cytosol] + phosphate [cytosol]
   Genes: GHDALGHK_00260 and GHDALGHK_00261 and GHDALGHK_00259 and GHDALGHK_00258

188. Na+/glutamate symport (periplasm) (GLUt4pp)
   L-glutamate(1-) [periplasm] + sodium(1+) [periplasm] -> L-glutamate(1-) [cytosol] + sodium(1+) [cytosol]
   Genes: GHDALGHK_03415

189. Glyceraldehyde facilitated diffusion (periplasm) (GLYALDtpp)
   D-glyceraldehyde [periplasm] <-> D-glyceraldehyde [cytosol]
   Genes: GHDALGHK_03067

190. D-glucose transport via PEP:Pyr PTS (periplasm) (GLCptspp)
   D-glucopyranose [periplasm] + phosphonatoenolpyruvate [cytosol] -> D-glucopyranose 6-phosphate(2-) [cytosol] + pyruvate [cytosol]
   Genes: (GHDALGHK_01006 and GHDALGHK_00155 and GHDALGHK_00153 and GHDALGHK_00154) or (GHDALGHK_01375 and GHDALGHK_00154 and GHDALGHK_00155 and GHDALGHK_00153) or (GHDALGHK_00822 and GHDALGHK_00155 and GHDALGHK_00823 and GHDALGHK_00824 and GHDALGHK_00154)

191. Urea transport via facilitate diffusion (periplasm) (UREAtpp)
   carbamimidic acid [periplasm] <-> carbamimidic acid [cytosol]
   Genes: GHDALGHK_03067

192. sn-Glycerol 3-phosphate transport via ABC system (periplasm) (GLYC3Pabcpp), EC 3.6.3.20
   ATP(4-) [cytosol] + sn-glycerol 3-phosphate(2-) [periplasm] + H2O [cytosol] -> ADP(3-) [cytosol] + sn-glycerol 3-phosphate(2-) [cytosol] + hydron [cytosol] + phosphate [cytosol]
   Genes: GHDALGHK_03651 and GHDALGHK_03652 and GHDALGHK_03650 and GHDALGHK_03653

193. D-galactose transport via ABC system (periplasm) (GALabcpp), EC 3.6.3.17
   ATP(4-) [cytosol] + alpha-D-galactose [periplasm] + H2O [cytosol] -> ADP(3-) [cytosol] + alpha-D-galactose [cytosol] + hydron [cytosol] + phosphate [cytosol]
   Genes: (GHDALGHK_00421 and GHDALGHK_00420 and GHDALGHK_00419) or (GHDALGHK_02726 and GHDALGHK_02723 and GHDALGHK_02725 and GHDALGHK_02722)

194. arsenite efflux via ATP hydrolysis (periplasm) (ASO3t8pp), EC 3.6.3.16
   arsenite(3-) [cytosol] + ATP(4-) [cytosol] + H2O [cytosol] -> ADP(3-) [cytosol] + arsenite(3-) [periplasm] + hydron [cytosol] + phosphate [cytosol]
   Genes: GHDALGHK_03584

195. cellobiose transport via PEP:Pyr PTS (CELBpts)
   cellobiose [extracellular space] + phosphonatoenolpyruvate [cytosol] -> 6-phosphonato-beta-D-glucosyl-(1->4)-D-glucose(2-) [cytosol] + pyruvate [cytosol]
   Genes: GHDALGHK_00154 and GHDALGHK_00888 and GHDALGHK_00889 and GHDALGHK_00890 and GHDALGHK_00155

196. D-mannose transport via PEP:Pyr PTS (periplasm) (MANptspp)
   D-mannopyranose [periplasm] + phosphonatoenolpyruvate [cytosol] -> alpha-D-mannose 6-phosphate(2-) [cytosol] + pyruvate [cytosol]
   Genes: GHDALGHK_00822 and GHDALGHK_00823 and GHDALGHK_00824 and GHDALGHK_00154 and GHDALGHK_00155

197. maltose transport via PEP:Pyr PTS (periplasm) (MALTptspp)
   maltose [periplasm] + phosphonatoenolpyruvate [cytosol] -> alpha-maltose 6'-phosphate(2-) [cytosol] + pyruvate [cytosol]
   Genes: GHDALGHK_01006 and GHDALGHK_00153 and GHDALGHK_00155 and GHDALGHK_00154

198. D-cysteine uptake via ABC system (periplasm) (CYSDabcpp)
   ATP(4-) [cytosol] + D-cysteine zwitterion [periplasm] + H2O [cytosol] -> ADP(3-) [cytosol] + D-cysteine zwitterion [cytosol] + hydron [cytosol] + phosphate [cytosol]

199. D-glucose transport via ABC system (periplasm) (GLCabcpp), EC 3.6.3.17
   ATP(4-) [cytosol] + D-glucopyranose [periplasm] + H2O [cytosol] -> ADP(3-) [cytosol] + D-glucopyranose [cytosol] + hydron [cytosol] + phosphate [cytosol]
   Genes: GHDALGHK_00420 and GHDALGHK_00421 and GHDALGHK_00419

200. O-Acetyl-L-serine export via facilitated transport (ACSERtpp)
   O-acetyl-L-serine [cytosol] -> O-acetyl-L-serine [periplasm]
   Genes: GHDALGHK_00014 or GHDALGHK_01053

201. sn-glycerol-3-phosphoglycerol transport via ABC system (periplasm) (G3PGabcpp)
   ATP(4-) [cytosol] + sn-glycero-3-phosphoglycerol(1-) [periplasm] + H2O [cytosol] -> ADP(3-) [cytosol] + sn-glycero-3-phosphoglycerol(1-) [cytosol] + hydron [cytosol] + phosphate [cytosol]
   Genes: GHDALGHK_03653 and GHDALGHK_03652 and GHDALGHK_03650 and GHDALGHK_03651

202. sn-glycerol-3-phosphoethanolamine transport via ABC system (periplasm) (G3PIabcpp)
   ATP(4-) [cytosol] + 1-(sn-glycero-3-O-phosphonato)-1D-myo-inositol [periplasm] + H2O [cytosol] -> ADP(3-) [cytosol] + 1-(sn-glycero-3-O-phosphonato)-1D-myo-inositol [cytosol] + hydron [cytosol] + phosphate [cytosol]
   Genes: GHDALGHK_03653 and GHDALGHK_03652 and GHDALGHK_03650 and GHDALGHK_03651

203. sn-glycerol-3-phosphoserine transport via ABC system (periplasm) (G3PSabcpp)
   ATP(4-) [cytosol] + sn-glycero-3-phosphoserine(1-) [periplasm] + H2O [cytosol] -> ADP(3-) [cytosol] + sn-glycero-3-phosphoserine(1-) [cytosol] + hydron [cytosol] + phosphate [cytosol]
   Genes: GHDALGHK_03653 and GHDALGHK_03652 and GHDALGHK_03650 and GHDALGHK_03651

204. phosphatidate transport via ABC system (n-C16:0, periplasm) (PA160abcpp)
   ATP(4-) [cytosol] + H2O [cytosol] + 1,2-dihexadecanoyl-sn-glycerol-3-phosphate(2-) [cytosol] -> ADP(3-) [cytosol] + hydron [cytosol] + 1,2-dihexadecanoyl-sn-glycerol-3-phosphate(2-) [periplasm] + phosphate [cytosol]
   Genes: GHDALGHK_01605

205. D-alanyl-D-alanine (DalaDala) transport via ABC system (periplasm) (ALAALAabcpp)
   D-alanyl-D-alanine zwitterion [periplasm] + ATP(4-) [cytosol] + H2O [cytosol] -> ADP(3-) [cytosol] + D-alanyl-D-alanine zwitterion [cytosol] + hydron [cytosol] + phosphate [cytosol]
   Genes: GHDALGHK_03528 and GHDALGHK_03530 and GHDALGHK_03529 and GHDALGHK_03532 and GHDALGHK_03531

206. sn-glycerol-3-phosphoethanolamine transport via ABC system (periplasm) (G3PEabcpp)
   ATP(4-) [cytosol] + glycerophosphatidylethanolamine [periplasm] + H2O [cytosol] -> ADP(3-) [cytosol] + glycerophosphatidylethanolamine [cytosol] + hydron [cytosol] + phosphate [cytosol]
   Genes: GHDALGHK_03653 and GHDALGHK_03652 and GHDALGHK_03650 and GHDALGHK_03651

207. sn-glycerol-3-phosphocholine transport via ABC system (periplasm) (G3PCabcpp)
   ATP(4-) [cytosol] + choline alfoscerate [periplasm] + H2O [cytosol] -> ADP(3-) [cytosol] + choline alfoscerate [cytosol] + hydron [cytosol] + phosphate [cytosol]
   Genes: GHDALGHK_03653 and GHDALGHK_03652 and GHDALGHK_03650 and GHDALGHK_03651

208. 1,2 diacylglycerol transport via flipping (periplasm to cytoplasm, n-C14:1) (12DGR141tipp)
   1,2-di-(7Z-tetradecenoyl)-sn-glycerol [periplasm] -> 1,2-di-(7Z-tetradecenoyl)-sn-glycerol [cytosol]

209. L-Prolinylglycine (Pro-Gly) transport via ABC system (periplasm) (PROGLYabcpp)
   ATP(4-) [cytosol] + H2O [cytosol] + L-prolinylglycine zwitterion [periplasm] -> ADP(3-) [cytosol] + hydron [cytosol] + phosphate [cytosol] + L-prolinylglycine zwitterion [cytosol]
   Genes: GHDALGHK_03528 and GHDALGHK_03530 and GHDALGHK_03532 and GHDALGHK_03531 and GHDALGHK_03529

210. Fructose transport via PEP:Pyr PTS (f6p generating) (periplasm) (FRUpts2pp)
   beta-D-fructofuranose [periplasm] + phosphonatoenolpyruvate [cytosol] -> beta-D-fructofuranose 6-phosphate(2-) [cytosol] + pyruvate [cytosol]
   Genes: GHDALGHK_00823 and GHDALGHK_00824 and GHDALGHK_00154 and GHDALGHK_00822 and GHDALGHK_00155

211. Glucose-6-phosphate transport via phosphate antiport (periplasm) (G6Pt6_2pp)
   D-glucopyranose 6-phosphate(2-) [periplasm] + 2 phosphate [cytosol] -> D-glucopyranose 6-phosphate(2-) [cytosol] + 2 phosphate [periplasm]
   Genes: GHDALGHK_03353

212. (S)-Propane-1,2-diol facilitated transport (periplasm) (12PPDStpp)
   (S)-propane-1,2-diol [periplasm] <-> (S)-propane-1,2-diol [cytosol]

213. D-glucosamine transport via PEP:Pyr PTS (periplasm) (GAMptspp)
   2-ammonio-2-deoxy-D-glucopyranose [periplasm] + phosphonatoenolpyruvate [cytosol] -> alpha-D-glucosamine 6-phosphate(1-) [cytosol] + pyruvate [cytosol]
   Genes: GHDALGHK_00155 and GHDALGHK_00154 and GHDALGHK_00822 and GHDALGHK_00824 and GHDALGHK_00823

214. (R)-Propane-1,2-diol facilitated transport (periplasm) (12PPDRtpp)
   (R)-propane-1,2-diol [periplasm] <-> (R)-propane-1,2-diol [cytosol]

215. KDO(2)-lipid IV A transport via ABC system (periplasm) (K2L4Aabcpp)
   ATP(4-) [cytosol] + H2O [cytosol] + (KDO)2-lipid IVA(6-) [cytosol] -> ADP(3-) [cytosol] + hydron [cytosol] + (KDO)2-lipid IVA(6-) [periplasm] + phosphate [cytosol]
   Genes: GHDALGHK_01605

216. Fructose-6-phosphate transport via phosphate antiport (periplasm) (F6Pt6_2pp)
   beta-D-fructofuranose 6-phosphate(2-) [periplasm] + 2 phosphate [cytosol] -> beta-D-fructofuranose 6-phosphate(2-) [cytosol] + 2 phosphate [periplasm]
   Genes: GHDALGHK_03353

217. propanal transport via channel (periplasm) (PPALtpp)
   propanal [cytosol] <-> propanal [periplasm]

218. D-Glucosamine 6-phosphate transport via phosphate antiport (periplasm) (GAM6Pt6_2pp)
   alpha-D-glucosamine 6-phosphate(1-) [periplasm] + 2 phosphate [cytosol] -> alpha-D-glucosamine 6-phosphate(1-) [cytosol] + 2 phosphate [periplasm]
   Genes: GHDALGHK_03353

219. phosphatidylethanolamine transport via ABC system (n-C16:0, periplasm) (PE160abcpp)
   ATP(4-) [cytosol] + H2O [cytosol] + 1,2-dihexadecanoyl-sn-glycero-3-phosphoethanolamine zwitterion [cytosol] -> ADP(3-) [cytosol] + hydron [cytosol] + 1,2-dihexadecanoyl-sn-glycero-3-phosphoethanolamine zwitterion [periplasm] + phosphate [cytosol]
   Genes: GHDALGHK_01605

220. 1,2 diacylglycerol transport via flipping (periplasm to cytoplasm, n-C14:0) (12DGR140tipp)
   1,2 ditetradecanoylglycerol [periplasm] -> 1,2 ditetradecanoylglycerol [cytosol]

221. 1,2 diacylglycerol transport via flipping (periplasm to cytoplasm, n-C16:0) (12DGR160tipp)
   1,2-dipalmitoyl-sn-glycerol [periplasm] -> 1,2-dipalmitoyl-sn-glycerol [cytosol]

222. 1,2 diacylglycerol transport via flipping (periplasm to cytoplasm, n-C18:0) (12DGR180tipp)
   1,2-dioctadecanoyl-sn-glycerol [periplasm] -> 1,2-dioctadecanoyl-sn-glycerol [cytosol]

223. phosphatidate transport via ABC system (n-C14:0, periplasm) (PA140abcpp)
   ATP(4-) [cytosol] + H2O [cytosol] + 1,2-dimyrsitoylphosphatidate(2-) [cytosol] -> ADP(3-) [cytosol] + hydron [cytosol] + 1,2-dimyrsitoylphosphatidate(2-) [periplasm] + phosphate [cytosol]
   Genes: GHDALGHK_01605

224. 1,2 diacylglycerol transport via flipping (periplasm to cytoplasm, n-C12:0) (12DGR120tipp)
   1,2-dilauroyl-sn-glycerol [periplasm] -> 1,2-dilauroyl-sn-glycerol [cytosol]

225. 2-Acyl-sn-glycero-3-phosphoethanolamine (n-C14:0) transporter via facilitated diffusion (periplasm) (2AGPE140tipp)
   PE(0:0/14:0) [periplasm] -> PE(0:0/14:0) [cytosol]
   Genes: GHDALGHK_04259

226. 2-Acyl-sn-glycero-3-phosphoethanolamine (n-C16:0) transporter via facilitated diffusion (periplasm) (2AGPE160tipp)
   2-hexadecanoyl-sn-glycero-3-phosphoethanolamine zwitterion [periplasm] -> 2-hexadecanoyl-sn-glycero-3-phosphoethanolamine zwitterion [cytosol]
   Genes: GHDALGHK_04259

227. 2-Acyl-sn-glycero-3-phosphoethanolamine (n-C18:0) transporter via facilitated diffusion (periplasm) (2AGPE180tipp)
   2-octadecanoyl-sn-glycero-3-phosphoethanolamine [periplasm] -> 2-octadecanoyl-sn-glycero-3-phosphoethanolamine [cytosol]
   Genes: GHDALGHK_04259

228. phosphatidylethanolamine transport via ABC system (n-C18:0, periplasm) (PE180abcpp)
   ATP(4-) [cytosol] + H2O [cytosol] + 1,2-distearoylphosphatidylethanolamine zwitterion [cytosol] -> ADP(3-) [cytosol] + hydron [cytosol] + 1,2-distearoylphosphatidylethanolamine zwitterion [periplasm] + phosphate [cytosol]
   Genes: GHDALGHK_01605

229. L-Cysteinylglycine (Cys-Gly) transport via ABC system (periplasm) (CGLYabcpp)
   ATP(4-) [cytosol] + L-cysteinylglycine zwitterion [periplasm] + H2O [cytosol] -> ADP(3-) [cytosol] + L-cysteinylglycine zwitterion [cytosol] + hydron [cytosol] + phosphate [cytosol]
   Genes: GHDALGHK_03528 and GHDALGHK_03530 and GHDALGHK_03529 and GHDALGHK_03532 and GHDALGHK_03531

230. 1,2 diacylglycerol transport via flipping (periplasm to cytoplasm, n-C16:1) (12DGR161tipp)
   1,2-di-palmitoleoyl-2-sn-glycerol [periplasm] -> 1,2-di-palmitoleoyl-2-sn-glycerol [cytosol]

231. 1,2 diacylglycerol transport via flipping (periplasm to cytoplasm, n-C18:1) (12DGR181tipp)
   1,2-di-[(11Z)-octadecenoyl]glycerol [periplasm] -> 1,2-di-[(11Z)-octadecenoyl]glycerol [cytosol]

232. Na+/Propionate symporter (periplasm) (PPAt4pp)
   sodium(1+) [periplasm] + propionate [periplasm] -> sodium(1+) [cytosol] + propionate [cytosol]
   Genes: GHDALGHK_01451

233. D-xylonate reversible tranposrt (periplasm) (DXYLONtpp)
   D-xylonate [periplasm] <-> D-xylonate [cytosol]

234. 2-Deoxy-D-glucose transport via PEP:Pyr PTS (periplasm) (2DGLCptspp)
   2-deoxy-D-glucopyranose [periplasm] + phosphonatoenolpyruvate [cytosol] -> 2-deoxy-D-glucopyranose 6-phosphate(2-) [cytosol] + pyruvate [cytosol]
   Genes: GHDALGHK_00155 and GHDALGHK_00824 and GHDALGHK_00822 and GHDALGHK_00154 and GHDALGHK_00823

235. arbutin transport via PEP:Pyr PTS (periplasm) (ARBTptspp)
   hydroquinone O-beta-D-glucopyranoside [periplasm] + phosphonatoenolpyruvate [cytosol] -> arbutin 6-phosphate(2-) [cytosol] + pyruvate [cytosol]
   Genes: GHDALGHK_03303 and GHDALGHK_00154 and GHDALGHK_00155

236. pyridoxal import (PYDXtpp)
   pyridoxal [periplasm] -> pyridoxal [cytosol]

237. pyridoxine import (PYDXNtpp)
   pyridoxine [periplasm] -> pyridoxine [cytosol]

238. pyridoxamine import (PYDAMtpp)
   pyridoxaminium(1+) [periplasm] -> pyridoxaminium(1+) [cytosol]

239. chitobiose transport via PEP:Pyr PTS (periplasm) (CHTBSptspp)
   N,N'-diacetylchitobiose [periplasm] + phosphonatoenolpyruvate [cytosol] -> diacetylchitobiose-6'-phosphate(2-) [cytosol] + pyruvate [cytosol]
   Genes: GHDALGHK_00888 and GHDALGHK_00889 and GHDALGHK_00890 and GHDALGHK_00155 and GHDALGHK_00154

240. F- efflux transport (Ftpp)
   fluoride [cytosol] -> fluoride [periplasm]
   Genes: GHDALGHK_01960

241. 2,3-dihydroxypropane 1-sulfonate transporter (DHPStr)
   3-sulfopropanediol(1-) [cytosol] -> 3-sulfopropanediol(1-) [periplasm]
   Genes: GHDALGHK_03125

242. sulfoquinovose transporter (SQtr)
   6-sulfo-alpha-D-quinovose(1-) [periplasm] -> 6-sulfo-alpha-D-quinovose(1-) [cytosol]
   Genes: GHDALGHK_03126

243. Quinate transport (periplasm) (QUIN2tpp)
   (-)-quinic acid [periplasm] <-> (-)-quinic acid [cytosol]

244. sn-Glycerol 2-phosphate transport via ABC system (periplasm) (GLYC2Pabcpp)
   ATP(4-) [cytosol] + glycerol 2-phosphate(2-) [periplasm] + H2O [cytosol] -> ADP(3-) [cytosol] + glycerol 2-phosphate(2-) [cytosol] + hydron [cytosol] + phosphate [cytosol]
   Genes: GHDALGHK_03653 and GHDALGHK_03650 and GHDALGHK_03652 and GHDALGHK_03651

245. cystine efflux transport (CYSItpp)
   L-cystine [cytosol] -> L-cystine [periplasm]
   Genes: GHDALGHK_03046

246. pseudouridine transport via permease (PSURItpp)
   pseudouridine [periplasm] -> pseudouridine [cytosol]
   Genes: GHDALGHK_00405

247. Methane Transport(periplasm) (CH4t2pp)
   methane [cytosol] -> methane [periplasm]

248. copper transport out via permease (no H+) (CUt2pp)
   copper(1+) [cytosol] -> copper(1+) [periplasm]
   Genes: GHDALGHK_03802 or GHDALGHK_02088 or GHDALGHK_01167 or GHDALGHK_02009 or GHDALGHK_02798 or GHDALGHK_04191 or GHDALGHK_01790

249. CO2 transporter via diffusion (periplasm) (CO2tpp)
   CO2 [periplasm] <-> CO2 [cytosol]
   Genes: none (spontaneous)

250. acetaldehyde reversible transport (periplasm) (ACALDtpp)
   acetaldehyde [periplasm] <-> acetaldehyde [cytosol]
   Genes: none (spontaneous)

251. formaldehyde transport via diffusion (periplasm) (FALDtpp)
   formaldehyde [periplasm] <-> formaldehyde [cytosol]
   Genes: none (spontaneous)

252. h2s transport (periplasm) (H2St1pp)
   hydrogen sulfide [cytosol] -> hydrogen sulfide [periplasm]
   Genes: none (spontaneous)

253. hydrogen transport diffusion (periplasm) (H2tpp)
   dihydrogen [periplasm] <-> dihydrogen [cytosol]
   Genes: none (spontaneous)

254. Methanol reversible transport via diffusion (periplasm) (MEOHtrpp)
   methanol [periplasm] <-> methanol [cytosol]
   Genes: none (spontaneous)

255. ethanol reversible transport via diffusion (periplasm) (ETOHtrpp)
   ethanol [periplasm] <-> ethanol [cytosol]
   Genes: none (spontaneous)

256. Dimethyl sulfoxide transport via diffusion (periplasm) (DMSOtpp)
   dimethyl sulfoxide [periplasm] <-> dimethyl sulfoxide [cytosol]
   Genes: none (spontaneous)

257. 2-O-alpha-mannosyl-D-glycerate transport via PEP:Pyr PTS (periplasm) (MANGLYCptspp)
   2-(alpha-D-mannosyl)-D-glycerate [periplasm] + phosphonatoenolpyruvate [cytosol] -> 2-O-(6-phospho-alpha-D-mannosyl)-D-glycerate [cytosol] + pyruvate [cytosol]
   Genes: GAP

258. Galactitol transport via PEP:Pyr PTS (periplasm) (GALTptspp)
   galactitol [periplasm] + phosphonatoenolpyruvate [cytosol] -> galactitol 1-phosphate(2-) [cytosol] + pyruvate [cytosol]
   Genes: GAP

259. Na+/ 2,3-Dioxo-L-gulonate symport (periplasm) (23DOGULNt4pp)
   2,3-diketogulonate [periplasm] + sodium(1+) [periplasm] -> 2,3-diketogulonate [cytosol] + sodium(1+) [cytosol]
   Genes: GAP

260. methylpshophonic acid abc transporter (MEPNabcpp)
   ATP(4-) [cytosol] + H2O [cytosol] + methylphosphonate(1-) [periplasm] -> ADP(3-) [cytosol] + hydron [cytosol] + methylphosphonate(1-) [cytosol] + phosphate [cytosol]
   Genes: GAP

261. L-valine transport via ABC system (periplasm) (VALabcpp)
   ATP(4-) [cytosol] + H2O [cytosol] + L-valine zwitterion [periplasm] -> ADP(3-) [cytosol] + hydron [cytosol] + phosphate [cytosol] + L-valine zwitterion [cytosol]
   Genes: GHDALGHK_03644 and GHDALGHK_03645 and GHDALGHK_03641 and GHDALGHK_03646 and GHDALGHK_03647

262. L-valine transport out via proton antiport (periplasm) (VALt3pp)
   hydron [periplasm] + L-valine zwitterion [cytosol] -> hydron [cytosol] + L-valine zwitterion [periplasm]
   Genes: (GHDALGHK_04421 and GHDALGHK_04422) or GHDALGHK_02817

263. L-valine reversible transport via proton symport (periplasm) (VALt2rpp)
   hydron [periplasm] + L-valine zwitterion [periplasm] -> hydron [cytosol] + L-valine zwitterion [cytosol]
   Genes: GHDALGHK_02151

264. L-cysteine uptake via ABC system (periplasm) (CYSabcpp), EC 3.6.3.21
   ATP(4-) [cytosol] + L-cysteine zwitterion [periplasm] + H2O [cytosol] -> ADP(3-) [cytosol] + L-cysteine zwitterion [cytosol] + hydron [cytosol] + phosphate [cytosol]
   Genes: GHDALGHK_00726 and GHDALGHK_00724 and GHDALGHK_00727

265. L-cysteine export via ABC system (cytoplasm to periplasm) (CYSabc2pp), EC 3.6.3.21
   ATP(4-) [cytosol] + L-cysteine zwitterion [cytosol] + H2O [cytosol] -> ADP(3-) [cytosol] + L-cysteine zwitterion [periplasm] + hydron [cytosol] + phosphate [cytosol]
   Genes: GHDALGHK_01670 and GHDALGHK_01671

266. L-cysteine export via facilitated transport (CYStpp)
   L-cysteine zwitterion [cytosol] -> L-cysteine zwitterion [periplasm]
   Genes: GHDALGHK_00014 or GHDALGHK_01053

267. L-leucine transport via ABC system (periplasm) (LEUabcpp)
   ATP(4-) [cytosol] + H2O [cytosol] + L-leucine zwitterion [periplasm] -> ADP(3-) [cytosol] + hydron [cytosol] + L-leucine zwitterion [cytosol] + phosphate [cytosol]
   Genes: (GHDALGHK_03646 and GHDALGHK_03641 and GHDALGHK_03644 and GHDALGHK_03647 and GHDALGHK_03645) or (GHDALGHK_03643 and GHDALGHK_03645 and GHDALGHK_03646 and GHDALGHK_03644 and GHDALGHK_03647)

268. L-leucine transport out via proton antiport (periplasm) (LEUt3pp)
   hydron [periplasm] + L-leucine zwitterion [cytosol] -> hydron [cytosol] + L-leucine zwitterion [periplasm]
   Genes: GHDALGHK_00838 or GHDALGHK_02817

269. L-leucine reversible transport via proton symport (periplasm) (LEUt2rpp)
   hydron [periplasm] + L-leucine zwitterion [periplasm] -> hydron [cytosol] + L-leucine zwitterion [cytosol]
   Genes: GHDALGHK_02151

270. L-methionine transport via ABC system (periplasm) (METabcpp)
   ATP(4-) [cytosol] + H2O [cytosol] + L-methionine [periplasm] -> ADP(3-) [cytosol] + hydron [cytosol] + L-methionine [cytosol] + phosphate [cytosol]
   Genes: GHDALGHK_02377 and GHDALGHK_02378 and GHDALGHK_02376

271. L-methionine tranport out via proton antiport (periplasm) (METt3pp)
   hydron [periplasm] + L-methionine [cytosol] -> hydron [cytosol] + L-methionine [periplasm]
   Genes: GHDALGHK_00838 or GHDALGHK_02817

272. L-serine via sodium symport (periplasm) (SERt4pp)
   sodium(1+) [periplasm] + L-serine [periplasm] -> sodium(1+) [cytosol] + L-serine [cytosol]
   Genes: GHDALGHK_03997

273. L-serine export via facilitated transport (SERtpp)
   L-serine [cytosol] -> L-serine [periplasm]
   Genes: GHDALGHK_01053

274. L-serine reversible transport via proton symport (periplasm) (SERt2rpp)
   hydron [periplasm] + L-serine [periplasm] -> hydron [cytosol] + L-serine [cytosol]
   Genes: GHDALGHK_04301 or GHDALGHK_03972

275. L-isoleucine transport via ABC system (periplasm) (ILEabcpp)
   ATP(4-) [cytosol] + H2O [cytosol] + L-isoleucine zwitterion [periplasm] -> ADP(3-) [cytosol] + hydron [cytosol] + L-isoleucine zwitterion [cytosol] + phosphate [cytosol]
   Genes: GHDALGHK_03645 and GHDALGHK_03646 and GHDALGHK_03641 and GHDALGHK_03644 and GHDALGHK_03647

276. L-isoleucine transport out via proton antiport (periplasm) (ILEt3pp)
   hydron [periplasm] + L-isoleucine zwitterion [cytosol] -> hydron [cytosol] + L-isoleucine zwitterion [periplasm]
   Genes: GHDALGHK_02817

277. L-isoleucine reversible transport via proton symport (periplasm) (ILEt2rpp)
   hydron [periplasm] + L-isoleucine zwitterion [periplasm] -> hydron [cytosol] + L-isoleucine zwitterion [cytosol]
   Genes: GHDALGHK_02151

278. spermidine transport via ABC system (periplasm) (SPMDabcpp), EC 3.6.3.31
   ATP(4-) [cytosol] + H2O [cytosol] + spermidine(3+) [periplasm] -> ADP(3-) [cytosol] + hydron [cytosol] + phosphate [cytosol] + spermidine(3+) [cytosol]
   Genes: (GHDALGHK_01353 and GHDALGHK_01351 and GHDALGHK_01352 and GHDALGHK_01350) or (GHDALGHK_01114 and GHDALGHK_01116 and GHDALGHK_01117 and GHDALGHK_01118)

279. spermidine transport out via proton antiport (periplasm) (SPMDt3pp)
   hydron [periplasm] + spermidine(3+) [cytosol] -> hydron [cytosol] + spermidine(3+) [periplasm]
   Genes: GHDALGHK_01027 and GHDALGHK_01028

280. Reduced glutathione via ABC system (periplasm) (GTHRDabcpp)
   ATP(4-) [cytosol] + glutathionate(1-) [periplasm] + H2O [cytosol] -> ADP(3-) [cytosol] + glutathionate(1-) [cytosol] + hydron [cytosol] + phosphate [cytosol]
   Genes: GHDALGHK_01726 and GHDALGHK_01727 and GHDALGHK_01728 and GHDALGHK_01725

281. glutathione export via ABC system (cytoplasm to periplasm) (GTHRDabc2pp)
   ATP(4-) [cytosol] + glutathionate(1-) [cytosol] + H2O [cytosol] -> ADP(3-) [cytosol] + glutathionate(1-) [periplasm] + hydron [cytosol] + phosphate [cytosol]
   Genes: GHDALGHK_01671 and GHDALGHK_01670

282. beta-alanine transport in via proton symport (periplasm) (BALAt2pp)
   beta-alanine [periplasm] + hydron [periplasm] -> beta-alanine [cytosol] + hydron [cytosol]
   Genes: GHDALGHK_02741

283. D-alanine transport in via proton symport (periplasm) (DALAt2pp)
   D-alanine [periplasm] + hydron [periplasm] -> D-alanine [cytosol] + hydron [cytosol]
   Genes: GHDALGHK_02741

284. thymine transport out via proton antiport (periplasm) (THYMt3pp)
   hydron [periplasm] + thymine [cytosol] -> hydron [cytosol] + thymine [periplasm]

285. ethanolamine transport in via proton symport (ETHAt2pp)
   ethanolaminium(1+) [periplasm] + hydron [periplasm] -> ethanolaminium(1+) [cytosol] + hydron [cytosol]

286. L-alanyl-L-glutamate transport in via proton symport (periplasm) (LALALGLUtpp)
   L-alanyl-L-glutamate(1-) [periplasm] + hydron [periplasm] -> L-alanyl-L-glutamate(1-) [cytosol] + hydron [cytosol]
   Genes: GHDALGHK_00993 or GHDALGHK_03591 or GHDALGHK_02829 or GHDALGHK_01889

287. L-alanyl-D-glutamate transport in via proton symport (periplasm) (LALADGLUtpp)
   L-alanyl-D-glutamate(1-) [periplasm] + hydron [periplasm] -> L-alanyl-D-glutamate(1-) [cytosol] + hydron [cytosol]
   Genes: GHDALGHK_01889 or GHDALGHK_00993 or GHDALGHK_03591 or GHDALGHK_02829

288. Biotin transport via proton symport (periplasm) (BTNt2ipp)
   biotinate [periplasm] + hydron [periplasm] -> biotinate [cytosol] + hydron [cytosol]

289. D-tartrate transport via proton symport (3 H) (periplasm) (TARTt2_3pp)
   3 hydron [periplasm] + D-tartrate(2-) [periplasm] -> 3 hydron [cytosol] + D-tartrate(2-) [cytosol]
   Genes: GHDALGHK_02837

290. quorum signal AI-2 exporter (AI2tpp)
   (2R,4S)-2-methyltetrahydrofuran-2,3,3,4-tetrol [cytosol] -> (2R,4S)-2-methyltetrahydrofuran-2,3,3,4-tetrol [periplasm]
   Genes: GHDALGHK_01026

291. autoinducer-2 ABC transporter (AI2abcpp)
   ATP(4-) [cytosol] + H2O [cytosol] + (2R,4S)-2-methyltetrahydrofuran-2,3,3,4-tetrol [periplasm] -> ADP(3-) [cytosol] + hydron [cytosol] + (2R,4S)-2-methyltetrahydrofuran-2,3,3,4-tetrol [cytosol] + phosphate [cytosol]
   Genes: GAP

292. 4-hydroxybenzoate transport out via antiporter (4HBZt3pp)
   4-hydroxybenzoate [cytosol] + hydron [periplasm] -> 4-hydroxybenzoate [periplasm] + hydron [cytosol]
   Genes: GHDALGHK_03859 and GHDALGHK_03858

293. uric acid transporter (URATEtpp)
   hydron [periplasm] + 7H-purine-2,6,8-triol [periplasm] -> hydron [cytosol] + 7H-purine-2,6,8-triol [cytosol]
   Genes: GHDALGHK_04223

294. D-xylose transport in via proton symport (periplasm) (XYLt2pp)
   hydron [periplasm] + D-xylopyranose [periplasm] -> hydron [cytosol] + D-xylopyranose [cytosol]
   Genes: GAP

295. L-xylulose transport in via proton symport (periplasm) (XYLUt2pp)
   hydron [periplasm] + L-xylulose [periplasm] -> hydron [cytosol] + L-xylulose [cytosol]
   Genes: GAP

296. Cyanate transport via proton symport (periplasm) (CYNTt2pp)
   cyanate [periplasm] + hydron [periplasm] -> cyanate [cytosol] + hydron [cytosol]
   Genes: GAP

297. S-methylmethionine permease (periplasm) (MMETt2pp)
   hydron [periplasm] + S-methyl-L-methionine [periplasm] -> hydron [cytosol] + S-methyl-L-methionine [cytosol]
   Genes: GAP

298. Fructoselysine transport via proton symport (periplasm) (FRULYSt2pp)
   fructosyllysine(1+) [periplasm] + hydron [periplasm] -> fructosyllysine(1+) [cytosol] + hydron [cytosol]
   Genes: GAP

299. psicoselysine transport via proton symport (periplasm) (PSCLYSt2pp)
   hydron [periplasm] + psicosyllysine(1+) [periplasm] -> hydron [cytosol] + psicosyllysine(1+) [cytosol]
   Genes: GAP

300. L-galactonate transport via proton symport (periplasm) (GALCTNLt2pp)
   L-galactonate [periplasm] + hydron [periplasm] -> L-galactonate [cytosol] + hydron [cytosol]
   Genes: GAP

301. cholate transport via proton antiport (CHOLATEtpp)
   Cholate c [cytosol] + hydron [periplasm] -> Cholate c [periplasm] + hydron [cytosol]
   Genes: GAP